566551.12 (emmamglass/ProbioticsAndWomensHealth): genome-scale metabolic model of Cedecea davisae DSM 4568
File 566551.12.sbml in the GitHub repository emmamglass/ProbioticsAndWomensHealth.

The model has 1493 reactions, 1488 metabolites and 1533 genes. Metabolites by compartment: cytosol 1444, extracellular 44.
The model file names no subsystems; reactions are grouped by the subsystem or pathway that their identifiers have in BiGG, VMH, KEGG or MetaCyc, so a group may be only a fragment of its pathway.

Subsystems (reactions, genes):
- Reactions with no subsystem: 129, 229
- Purine metabolism: 90, 128
- Pyrimidine metabolism: 75, 74
- Exchange and demand reactions: 45, 0
- Fatty acid biosynthesis: 41, 28
- Arginine and proline metabolism: 40, 60
- Glycine, serine and threonine metabolism: 38, 54
- Transport: 37, 0
- Cysteine and methionine metabolism: 36, 49
- Glycolysis / Gluconeogenesis: 35, 93
- Porphyrin and chlorophyll metabolism: 31, 39
- Ubiquinone and other terpenoid-quinone biosynthesis: 31, 44
- Glycerophospholipid metabolism: 26, 28
- Phenylalanine metabolism: 25, 45
- Pentose phosphate pathway: 24, 43
- Fatty acid elongation: 24, 10
- Galactose metabolism: 23, 38
- Alanine, aspartate and glutamate metabolism: 23, 35
- Phenylalanine, tyrosine and tryptophan biosynthesis: 22, 40
- Amino sugar and nucleotide sugar metabolism: 22, 27
- Nicotinate and nicotinamide metabolism: 22, 34
- Metabolism of xenobiotics by cytochrome P450: 20, 18
- Lipopolysaccharide biosynthesis: 20, 23
- Fructose and mannose metabolism: 19, 37
- Pentose and glucuronate interconversions: 19, 29
- Starch and sucrose metabolism: 18, 42
- Valine, leucine and isoleucine degradation: 18, 15
- Valine, leucine and isoleucine biosynthesis: 18, 23
- Pyruvate metabolism: 17, 32
- Folate biosynthesis: 17, 20
- Histidine metabolism: 16, 21
- Vitamin B6 metabolism: 15, 17
- Pantothenate and CoA biosynthesis: 15, 26
- One carbon pool by folate: 14, 17
- Drug metabolism - other enzymes: 13, 14
- Benzoate degradation: 13, 22
- Methane metabolism: 13, 22
- Citrate cycle (TCA cycle): 12, 29
- Glutathione metabolism: 12, 18
- Tryptophan metabolism: 12, 15
- Lysine biosynthesis: 11, 27
- Thiamine metabolism: 11, 15
- Glycerolipid metabolism: 11, 14
- Terpenoid backbone biosynthesis: 11, 11
- Selenocompound metabolism: 10, 35
- Sulfur metabolism: 10, 25
- Riboflavin metabolism: 10, 17
- Aminobenzoate degradation: 10, 12
- Fatty Acid Degradation: 10, 19
- Propanoate metabolism: 10, 14
- Inositol phosphate metabolism: 9, 14
- Glyoxylate and dicarboxylate metabolism: 9, 26
- Limonene and pinene degradation: 9, 15
- beta-Alanine metabolism: 9, 14
- Peptidoglycan biosynthesis: 8, 10
- Fluorobenzoate degradation: 8, 5
- Nitrogen metabolism: 7, 16
- Tyrosine metabolism: 7, 13
- Biotin metabolism: 7, 14
- Chlorocyclohexane and chlorobenzene degradation: 7, 5
- Butanoate metabolism: 7, 5
- Glucosinolate biosynthesis: 7, 4
- Xylene degradation: 6, 6
- Streptomycin biosynthesis: 6, 24
- Lysine degradation: 5, 5
- Toluene degradation: 5, 4
- Ascorbate and aldarate metabolism: 5, 14
- Cyanoamino acid metabolism: 5, 8
- Drug metabolism - cytochrome P450: 4, 18
- Chloroalkane and chloroalkene degradation: 4, 10
- Geraniol degradation: 4, 7
- Nitrotoluene degradation: 4, 4
- Phenylpropanoid biosynthesis: 4, 7
- Taurine and hypotaurine metabolism: 4, 6
- Monoterpenoid biosynthesis: 4, 1
- D-Glutamine and D-glutamate metabolism: 3, 7
- D-Alanine metabolism: 3, 9
- Biosynthesis of unsaturated fatty acids: 3, 13
- Sphingolipid metabolism: 3, 9
- Biosynthesis of type II polyketide products: 3, 3
- C5-Branched dibasic acid metabolism: 3, 3
- Ether lipid metabolism: 3, 3
- fatty acid beta-oxidation II (peroxisome): 3, 4
- alpha-Linolenic acid metabolism: 3, 2
- Lipoic acid metabolism: 3, 4
- Carbon fixation in photosynthetic organisms: 3, 8
- phytyl diphosphate biosynthesis: 3, 1
- Butirosin and neomycin biosynthesis: 2, 5
- molybdenum cofactor biosynthesis: 2, 9
- Caprolactam degradation: 2, 9
- Styrene degradation: 2, 3
- Naphthalene degradation: 2, 7
- Aminoacyl-tRNA biosynthesis: 2, 1
- Arachidonic acid metabolism: 2, 2
- Phosphonate and phosphinate metabolism: 2, 2
- Steroid degradation: 2, 2
- Tropane, piperidine and pyridine alkaloid biosynthesis: 2, 1
- Primary bile acid biosynthesis: 2, 1
- N-Glycan biosynthesis: 1, 1
- base-degraded thiamine salvage: 1, 1
- lactose degradation II: 1, 4
- Retinol metabolism: 1, 5
- unsaturated, even numbered fatty acid beta-oxidation: 1, 4
- citrate lyase activation: 1, 4
- Penicillin and cephalosporin biosynthesis: 1, 1
- enterobacterial common antigen biosynthesis: 1, 2
- ribose phosphorylation: 1, 1
- Ethylbenzene degradation: 1, 2
- Kdo transfer to lipid IVA III (Chlamydia): 1, 3
- pyruvate fermentation to acetate and lactate I: 1, 5
- cyanate degradation: 1, 5
- beta-alanine biosynthesis II: 1, 2
- glycerol degradation V: 1, 3
- superpathway of cytosolic glycolysis (plants), pyruvate dehydrogenase and TCA cycle: 1, 3
- Glycosphingolipid biosynthesis - ganglio series: 1, 1
- acetyl-CoA fermentation to butanoate II: 1, 2
- superpathway of (Kdo)2-lipid A biosynthesis: 1, 3
- Polyketide sugar unit biosynthesis: 1, 1
- Steroid hormone biosynthesis: 1, 4
- rebeccamycin biosynthesis: 1, 1
- Carbon fixation pathways in prokaryotes: 1, 1
- Biosynthesis of ansamycins: 1, 5
- trehalose degradation I (low osmolarity): 1, 3
- superpathway of seleno-compound metabolism: 1, 3
- polymyxin resistance: 1, 1
- nylon-6 oligomer degradation: 1, 1
- nitrate reduction I (denitrification): 1, 0
- rubber biosynthesis: 1, 0
- L-methionine biosynthesis IV (archaea): 1, 0
- poly(ribitol phosphate) wall teichoic acid biosynthesis I (B. subtilis): 1, 0
- iron reduction and absorption: 1, 0
- fatty acid biosynthesis (plant mitochondria): 1, 0
- oleoresin monoterpene volatiles biosynthesis: 1, 0
- L-lysine biosynthesis I: 1, 0
- 9-decynoate biosynthesis: 1, 0

Biomass reaction Biomass Reaction: 0.4 Protein biosynthesis + 0.15 RNA transcription + 0.05 DNA replication + 0.05 Lipid + 0.2 Cell Wall polymer + 0.2 Cofactor Pool + 20 H2O + 20 ATP => Biomass + 20 ADP + 20 Phosphate